Biosynthesis of amino acids - Dechloromonas aromatica
KEGG pathway dar01230
Organism: Dechloromonas aromatica (Prokaryotes > Bacteria > Betaproteobacteria > Dechloromonas)
Projected from a reference pathway through KEGG orthologs, so not all of it need apply to this organism.
Class: Pathway map

Valine/isoleucine biosynthesis, pyruvate => valine / 2-oxobutanoate => isoleucine (module M00019, complete in this genome)
1) Pyruvate => (S)-2-Acetolactate. (S)-2-Acetolactate + CO2 <=> 2 Pyruvate (R00226, EC 2.2.1.6). Catalysed by acetolactate synthase I/II/III large subunit: Daro_1620, Daro_3075; acetolactate synthase I/III small subunit: Daro_1619, Daro_3074.
2) (S)-2-Acetolactate <=> 3-Hydroxy-3-methyl-2-oxobutanoic acid (R05071, EC 1.1.1.86). Catalysed by ketol-acid reductoisomerase: Daro_3073.
3) 3-Hydroxy-3-methyl-2-oxobutanoic acid => (R)-2,3-Dihydroxy-3-methylbutanoate. (R)-2,3-Dihydroxy-3-methylbutanoate + NADP+ <=> 3-Hydroxy-3-methyl-2-oxobutanoic acid + NADPH + H+ (R04440, EC 1.1.1.86). Catalysed by ketol-acid reductoisomerase: Daro_3073.
  Alternative to steps 2-3: (S)-2-Acetolactate => (R)-2,3-Dihydroxy-3-methylbutanoate. (R)-2,3-Dihydroxy-3-methylbutanoate + NADP+ <=> (S)-2-Acetolactate + NADPH + H+ (R04439, EC 1.1.1.86). Catalysed by ketol-acid reductoisomerase: Daro_3073.
4) (R)-2,3-Dihydroxy-3-methylbutanoate => 3-Methyl-2-oxobutanoic acid. (R)-2,3-Dihydroxy-3-methylbutanoate <=> 3-Methyl-2-oxobutanoic acid + H2O (R04441, EC 4.2.1.9). Catalysed by dihydroxy-acid dehydratase: Daro_0302.
5) 3-Methyl-2-oxobutanoic acid <=> L-Valine. L-Valine + 2-Oxoglutarate <=> 3-Methyl-2-oxobutanoic acid + L-Glutamate (R01214, EC 2.6.1.42). Catalysed by branched-chain amino acid aminotransferase: Daro_3294, Daro_4078.
6) New starting compound: 2-Oxobutanoate => (S)-2-Aceto-2-hydroxybutanoate. Pyruvate + 2-Oxobutanoate <=> (S)-2-Aceto-2-hydroxybutanoate + CO2 (R08648, EC 2.2.1.6). Catalysed by acetolactate synthase I/II/III large subunit: Daro_1620, Daro_3075; acetolactate synthase I/III small subunit: Daro_1619, Daro_3074.
7) (S)-2-Aceto-2-hydroxybutanoate <=> (R)-3-Hydroxy-3-methyl-2-oxopentanoate (R05069, EC 1.1.1.86). Catalysed by ketol-acid reductoisomerase: Daro_3073.
8) (R)-3-Hydroxy-3-methyl-2-oxopentanoate => (R)-2,3-Dihydroxy-3-methylpentanoate. (R)-2,3-Dihydroxy-3-methylpentanoate + NADP+ <=> (R)-3-Hydroxy-3-methyl-2-oxopentanoate + NADPH + H+ (R05068, EC 1.1.1.86). Catalysed by ketol-acid reductoisomerase: Daro_3073.
9) (R)-2,3-Dihydroxy-3-methylpentanoate => (S)-3-Methyl-2-oxopentanoic acid. (R)-2,3-Dihydroxy-3-methylpentanoate <=> (S)-3-Methyl-2-oxopentanoic acid + H2O (R05070, EC 4.2.1.9). Catalysed by dihydroxy-acid dehydratase: Daro_0302.
10) (S)-3-Methyl-2-oxopentanoic acid <=> L-Isoleucine. L-Isoleucine + 2-Oxoglutarate <=> (S)-3-Methyl-2-oxopentanoic acid + L-Glutamate (R02199, EC 2.6.1.42). Catalysed by branched-chain amino acid aminotransferase: Daro_3294, Daro_4078.

Lysine biosynthesis, succinyl-DAP pathway, aspartate => lysine (module M00016, complete in this genome)
1) L-Aspartate => 4-Phospho-L-aspartate. ATP + L-Aspartate <=> ADP + 4-Phospho-L-aspartate (R00480, EC 2.7.2.4). Catalysed by aspartate kinase: Daro_2515.
2) 4-Phospho-L-aspartate => L-Aspartate 4-semialdehyde. L-Aspartate 4-semialdehyde + Orthophosphate + NADP+ <=> 4-Phospho-L-aspartate + NADPH + H+ (R02291, EC 1.2.1.11). Catalysed by aspartate-semialdehyde dehydrogenase: Daro_0865.
3) L-Aspartate 4-semialdehyde => (2S,4S)-4-Hydroxy-2,3,4,5-tetrahydrodipicolinate. L-Aspartate 4-semialdehyde + Pyruvate <=> (2S,4S)-4-Hydroxy-2,3,4,5-tetrahydrodipicolinate + H2O (R10147, EC 4.3.3.7). Catalysed by 4-hydroxy-tetrahydrodipicolinate synthase: Daro_0846.
4) (2S,4S)-4-Hydroxy-2,3,4,5-tetrahydrodipicolinate => 2,3,4,5-Tetrahydrodipicolinate. 2,3,4,5-Tetrahydrodipicolinate + NAD+ + H2O <=> (2S,4S)-4-Hydroxy-2,3,4,5-tetrahydrodipicolinate + NADH + H+ (R04198, EC 1.17.1.8). Catalysed by 4-hydroxy-tetrahydrodipicolinate reductase: Daro_0936. Alternatively: 2,3,4,5-Tetrahydrodipicolinate + NADP+ + H2O <=> (2S,4S)-4-Hydroxy-2,3,4,5-tetrahydrodipicolinate + NADPH + H+ (R04199, EC 1.17.1.8). Catalysed by 4-hydroxy-tetrahydrodipicolinate reductase: Daro_0936.
5) 2,3,4,5-Tetrahydrodipicolinate => N-Succinyl-2-L-amino-6-oxoheptanedioate. Succinyl-CoA + 2,3,4,5-Tetrahydrodipicolinate + H2O <=> CoA + N-Succinyl-2-L-amino-6-oxoheptanedioate (R04365, EC 2.3.1.117). Catalysed by 2,3,4,5-tetrahydropyridine-2,6-dicarboxylate N-succinyltransferase: Daro_1726.
6) N-Succinyl-2-L-amino-6-oxoheptanedioate => N-Succinyl-LL-2,6-diaminoheptanedioate. N-Succinyl-LL-2,6-diaminoheptanedioate + 2-Oxoglutarate <=> N-Succinyl-2-L-amino-6-oxoheptanedioate + L-Glutamate (R04475, EC 2.6.1.17). Catalysed by acetylornithine/N-succinyldiaminopimelate aminotransferase: Daro_1679, Daro_3033; N-succinyldiaminopimelate aminotransferase: Daro_1727.
7) N-Succinyl-LL-2,6-diaminoheptanedioate => LL-2,6-Diaminoheptanedioate. N-Succinyl-LL-2,6-diaminoheptanedioate + H2O <=> Succinate + LL-2,6-Diaminoheptanedioate (R02734, EC 3.5.1.18). Catalysed by succinyl-diaminopimelate desuccinylase: Daro_1724.
8) LL-2,6-Diaminoheptanedioate <=> meso-2,6-Diaminoheptanedioate (R02735, EC 5.1.1.7). Catalysed by diaminopimelate epimerase: Daro_0192.
9) meso-2,6-Diaminoheptanedioate => L-Lysine. meso-2,6-Diaminoheptanedioate <=> L-Lysine + CO2 (R00451, EC 4.1.1.20). Catalysed by diaminopimelate decarboxylase: Daro_0207, Daro_1645, Daro_2435.

Histidine biosynthesis, PRPP => histidine (module M00026, complete in this genome)
1) 5-Phospho-alpha-D-ribose 1-diphosphate => 1-(5-Phospho-D-ribosyl)-ATP. 1-(5-Phospho-D-ribosyl)-ATP + Diphosphate <=> ATP + 5-Phospho-alpha-D-ribose 1-diphosphate (R01071, EC 2.4.2.17). Catalysed by ATP phosphoribosyltransferase: Daro_3388; ATP phosphoribosyltransferase regulatory subunit: Daro_2975.
2) 1-(5-Phospho-D-ribosyl)-ATP => Phosphoribosyl-AMP. 1-(5-Phospho-D-ribosyl)-ATP + H2O <=> Phosphoribosyl-AMP + Diphosphate (R04035, EC 3.6.1.31). Catalysed by phosphoribosyl-ATP pyrophosphohydrolase: Daro_3377.
3) Phosphoribosyl-AMP => 5-(5-Phospho-D-ribosylaminoformimino)-1-(5-phosphoribosyl)-imidazole-4-carboxamide. Phosphoribosyl-AMP + H2O <=> 5-(5-Phospho-D-ribosylaminoformimino)-1-(5-phosphoribosyl)-imidazole-4-carboxamide (R04037, EC 3.5.4.19). Catalysed by phosphoribosyl-AMP cyclohydrolase: Daro_3378.
4) 5-(5-Phospho-D-ribosylaminoformimino)-1-(5-phosphoribosyl)-imidazole-4-carboxamide <=> N-(5'-Phospho-D-1'-ribulosylformimino)-5-amino-1-(5''-phospho-D-ribosyl)-4-imidazolecarboxamide (R04640, EC 5.3.1.16). Catalysed by phosphoribosylformimino-5-aminoimidazole carboxamide ribotide isomerase: Daro_3380.
5) N-(5'-Phospho-D-1'-ribulosylformimino)-5-amino-1-(5''-phospho-D-ribosyl)-4-imidazolecarboxamide => D-erythro-1-(Imidazol-4-yl)glycerol 3-phosphate. N-(5'-Phospho-D-1'-ribulosylformimino)-5-amino-1-(5''-phospho-D-ribosyl)-4-imidazolecarboxamide + L-Glutamine <=> D-erythro-1-(Imidazol-4-yl)glycerol 3-phosphate + 1-(5'-Phosphoribosyl)-5-amino-4-imidazolecarboxamide + L-Glutamate (R04558, EC 4.3.2.10). Catalysed by imidazole glycerol-phosphate synthase subunit HisF: Daro_3379; imidazole glycerol-phosphate synthase subunit HisH: Daro_3381.
6) D-erythro-1-(Imidazol-4-yl)glycerol 3-phosphate => 3-(Imidazol-4-yl)-2-oxopropyl phosphate. D-erythro-1-(Imidazol-4-yl)glycerol 3-phosphate <=> 3-(Imidazol-4-yl)-2-oxopropyl phosphate + H2O (R03457, EC 4.2.1.19). Catalysed by imidazoleglycerol-phosphate dehydratase: Daro_3382.
7) 3-(Imidazol-4-yl)-2-oxopropyl phosphate => L-Histidinol phosphate. L-Histidinol phosphate + 2-Oxoglutarate <=> 3-(Imidazol-4-yl)-2-oxopropyl phosphate + L-Glutamate (R03243, EC 2.6.1.9). Catalysed by histidinol-phosphate aminotransferase: Daro_1233, Daro_3383.
8) L-Histidinol phosphate => L-Histidinol. L-Histidinol phosphate + H2O <=> L-Histidinol + Orthophosphate (R03013, EC 3.1.3.15). Catalysed by histidinol-phosphatase: Daro_3181.
9) L-Histidinol => L-Histidinal. L-Histidinol + NAD+ <=> L-Histidinal + NADH + H+ (R03012, EC 1.1.1.23). Catalysed by histidinol dehydrogenase: Daro_3387.
10) L-Histidinal => L-Histidine. L-Histidinal + H2O + NAD+ <=> L-Histidine + NADH + H+ (R01163, EC 1.1.1.23). Catalysed by histidinol dehydrogenase: Daro_3387.

Shikimate pathway, phosphoenolpyruvate + erythrose-4P => chorismate (module M00022, complete in this genome)
1) Phosphoenolpyruvate + D-Erythrose 4-phosphate => 2-Dehydro-3-deoxy-D-arabino-heptonate 7-phosphate. Phosphoenolpyruvate + D-Erythrose 4-phosphate + H2O <=> 2-Dehydro-3-deoxy-D-arabino-heptonate 7-phosphate + Orthophosphate (R01826, EC 2.5.1.54). Catalysed by 3-deoxy-7-phosphoheptulonate synthase: Daro_1964, Daro_3324.
2) 2-Dehydro-3-deoxy-D-arabino-heptonate 7-phosphate => 3-Dehydroquinate. 2-Dehydro-3-deoxy-D-arabino-heptonate 7-phosphate <=> 3-Dehydroquinate + Orthophosphate (R03083, EC 4.2.3.4). Catalysed by 3-dehydroquinate synthase: Daro_0216.
3) 3-Dehydroquinate => 3-Dehydroshikimate. 3-Dehydroquinate <=> 3-Dehydroshikimate + H2O (R03084, EC 4.2.1.10). Catalysed by 3-dehydroquinate dehydratase II: Daro_3940.
4) 3-Dehydroshikimate => Shikimate. Shikimate + NADP+ <=> 3-Dehydroshikimate + NADPH + H+ (R02413, EC 1.1.1.25). Catalysed by shikimate dehydrogenase: Daro_3907.
5) Shikimate => Shikimate 3-phosphate. ATP + Shikimate <=> ADP + Shikimate 3-phosphate (R02412, EC 2.7.1.71). Catalysed by shikimate kinase: Daro_0215.
6) Shikimate 3-phosphate => 5-O-(1-Carboxyvinyl)-3-phosphoshikimate. Phosphoenolpyruvate + Shikimate 3-phosphate <=> Orthophosphate + 5-O-(1-Carboxyvinyl)-3-phosphoshikimate (R03460, EC 2.5.1.19). Catalysed by 3-phosphoshikimate 1-carboxyvinyltransferase: Daro_1279.
7) 5-O-(1-Carboxyvinyl)-3-phosphoshikimate => Chorismate. 5-O-(1-Carboxyvinyl)-3-phosphoshikimate <=> Chorismate + Orthophosphate (R01714, EC 4.2.3.5). Catalysed by chorismate synthase: Daro_0858.

Tryptophan biosynthesis, chorismate => tryptophan (module M00023, complete in this genome)
1) Chorismate => Anthranilate. Chorismate + Ammonia <=> Anthranilate + Pyruvate + H2O (R00985, EC 4.1.3.27). Catalysed by anthranilate synthase component I: Daro_3481; anthranilate synthase component II: Daro_3477. Alternatively: Chorismate + L-Glutamine <=> Anthranilate + Pyruvate + L-Glutamate (R00986, EC 4.1.3.27). Catalysed by anthranilate synthase component I: Daro_3481; anthranilate synthase component II: Daro_3477.
2) Anthranilate => N-(5-Phospho-D-ribosyl)anthranilate. N-(5-Phospho-D-ribosyl)anthranilate + Diphosphate <=> Anthranilate + 5-Phospho-alpha-D-ribose 1-diphosphate (R01073, EC 2.4.2.18). Catalysed by anthranilate phosphoribosyltransferase: Daro_3476.
3) N-(5-Phospho-D-ribosyl)anthranilate <=> 1-(2-Carboxyphenylamino)-1-deoxy-D-ribulose 5-phosphate (R03509, EC 5.3.1.24). Catalysed by phosphoribosylanthranilate isomerase: Daro_0869.
4) 1-(2-Carboxyphenylamino)-1-deoxy-D-ribulose 5-phosphate => Indoleglycerol phosphate. 1-(2-Carboxyphenylamino)-1-deoxy-D-ribulose 5-phosphate <=> Indoleglycerol phosphate + CO2 + H2O (R03508, EC 4.1.1.48). Catalysed by indole-3-glycerol phosphate synthase: Daro_3475.
5) Indoleglycerol phosphate => L-Tryptophan. L-Serine + Indoleglycerol phosphate <=> L-Tryptophan + D-Glyceraldehyde 3-phosphate + H2O (R02722, EC 4.2.1.20). Catalysed by tryptophan synthase alpha chain: Daro_0871; tryptophan synthase beta chain: Daro_0870; tryptophan synthase beta chain: Daro_3711.

Glycolysis, core module involving three-carbon compounds (module M00002, complete in this genome)
1) Glycerone phosphate <=> D-Glyceraldehyde 3-phosphate. D-Glyceraldehyde 3-phosphate <=> Glycerone phosphate (R01015, EC 5.3.1.1). Catalysed by triosephosphate isomerase (TIM): Daro_0947.
2) D-Glyceraldehyde 3-phosphate <=> 3-Phospho-D-glyceroyl phosphate. D-Glyceraldehyde 3-phosphate + Orthophosphate + NAD+ <=> 3-Phospho-D-glyceroyl phosphate + NADH + H+ (R01061, EC 1.2.1.12). Catalysed by glyceraldehyde 3-phosphate dehydrogenase (phosphorylating): Daro_3592, Daro_3625.
3) 3-Phospho-D-glyceroyl phosphate <=> 3-Phospho-D-glycerate. ATP + 3-Phospho-D-glycerate <=> ADP + 3-Phospho-D-glyceroyl phosphate (R01512, EC 2.7.2.3). Catalysed by phosphoglycerate kinase: Daro_3594.
4) 3-Phospho-D-glycerate <=> 2-Phospho-D-glycerate. 2-Phospho-D-glycerate <=> 3-Phospho-D-glycerate (R01518, EC 5.4.2.11, 5.4.2.12). Catalysed by 2,3-bisphosphoglycerate-independent phosphoglycerate mutase: Daro_0233; 2,3-bisphosphoglycerate-dependent phosphoglycerate mutase: Daro_0602.
5) 2-Phospho-D-glycerate <=> Phosphoenolpyruvate. 2-Phospho-D-glycerate <=> Phosphoenolpyruvate + H2O (R00658, EC 4.2.1.11). Catalysed by enolase 1/2/3: Daro_2364.
6) Phosphoenolpyruvate => Pyruvate. ATP + Pyruvate <=> ADP + Phosphoenolpyruvate (R00200, EC 2.7.1.40). Catalysed by pyruvate kinase: Daro_2117, Daro_3595.

Threonine biosynthesis, aspartate => homoserine => threonine (module M00018, complete in this genome)
1) L-Aspartate => 4-Phospho-L-aspartate. Reaction R00480 (Daro_2515), as in step 1 of module M00016.
2) 4-Phospho-L-aspartate => L-Aspartate 4-semialdehyde. Reaction R02291 (Daro_0865), as in step 2 of module M00016.
3) L-Aspartate 4-semialdehyde => L-Homoserine. L-Homoserine + NAD+ <=> L-Aspartate 4-semialdehyde + NADH + H+ (R01773, EC 1.1.1.3). Catalysed by homoserine dehydrogenase: Daro_2386. Alternatively: L-Homoserine + NADP+ <=> L-Aspartate 4-semialdehyde + NADPH + H+ (R01775, EC 1.1.1.3). Catalysed by homoserine dehydrogenase: Daro_2386.
4) L-Homoserine => O-Phospho-L-homoserine. ATP + L-Homoserine <=> ADP + O-Phospho-L-homoserine (R01771, EC 2.7.1.39). Catalysed by phosphoserine / homoserine phosphotransferase: Daro_0057; homoserine kinase type II: Daro_0166.
5) O-Phospho-L-homoserine => L-Threonine. O-Phospho-L-homoserine + H2O <=> L-Threonine + Orthophosphate (R01466, EC 4.2.3.1). Catalysed by threonine synthase: Daro_2382.

Ornithine biosynthesis, glutamate => ornithine (module M00028, complete in this genome)
1) L-Glutamate => N-Acetyl-L-glutamate. Acetyl-CoA + L-Glutamate <=> CoA + N-Acetyl-L-glutamate (R00259, EC 2.3.1.1). Catalysed by glutamate N-acetyltransferase / amino-acid N-acetyltransferase: Daro_3487; amino-acid N-acetyltransferase: Daro_3584.
2) N-Acetyl-L-glutamate => N-Acetyl-L-glutamate 5-phosphate. ATP + N-Acetyl-L-glutamate <=> ADP + N-Acetyl-L-glutamate 5-phosphate (R02649, EC 2.7.2.8). Catalysed by acetylglutamate kinase: Daro_0629.
3) N-Acetyl-L-glutamate 5-phosphate => N-Acetyl-L-glutamate 5-semialdehyde. N-Acetyl-L-glutamate 5-semialdehyde + Orthophosphate + NADP+ <=> N-Acetyl-L-glutamate 5-phosphate + NADPH + H+ (R03443, EC 1.2.1.38). Catalysed by N-acetyl-gamma-glutamyl-phosphate reductase: Daro_1863.
4) N-Acetyl-L-glutamate 5-semialdehyde => N-Acetylornithine. N-Acetylornithine + 2-Oxoglutarate <=> N-Acetyl-L-glutamate 5-semialdehyde + L-Glutamate (R02283, EC 2.6.1.11). Catalysed by acetylornithine/N-succinyldiaminopimelate aminotransferase: Daro_1679, Daro_3033.
5) N-Acetylornithine => L-Ornithine. N-Acetylornithine + L-Glutamate <=> L-Ornithine + N-Acetyl-L-glutamate (R02282, EC 2.3.1.35). Catalysed by glutamate N-acetyltransferase / amino-acid N-acetyltransferase: Daro_3487.

Pentose phosphate pathway, non-oxidative phase, fructose-6P => ribose-5P (module M00007, complete in this genome)
1) D-Fructose 6-phosphate + D-Glyceraldehyde 3-phosphate <=> D-Erythrose 4-phosphate + D-Xylulose 5-phosphate (R01067, EC 2.2.1.1). Catalysed by transketolase: Daro_3591, Daro_3626.
2) D-Erythrose 4-phosphate + D-Fructose 6-phosphate <=> Sedoheptulose 7-phosphate + D-Glyceraldehyde 3-phosphate. Sedoheptulose 7-phosphate + D-Glyceraldehyde 3-phosphate <=> D-Erythrose 4-phosphate + D-Fructose 6-phosphate (R08575, EC 2.2.1.2). Catalysed by transaldolase: Daro_2062.
3) Sedoheptulose 7-phosphate + D-Glyceraldehyde 3-phosphate <=> D-Ribose 5-phosphate + D-Xylulose 5-phosphate (R01641, EC 2.2.1.1). Catalysed by transketolase: Daro_3591, Daro_3626.
4) D-Xylulose 5-phosphate <=> D-Ribulose 5-phosphate. D-Ribulose 5-phosphate <=> D-Xylulose 5-phosphate (R01529, EC 5.1.3.1). Catalysed by ribulose-phosphate 3-epimerase: Daro_3483.
5) D-Ribulose 5-phosphate <=> D-Ribose 5-phosphate. D-Ribose 5-phosphate <=> D-Ribulose 5-phosphate (R01056, EC 5.3.1.6). Catalysed by ribose 5-phosphate isomerase A: Daro_3560.

Phenylalanine biosynthesis, chorismate => phenylpyruvate => phenylalanine (module M00024, complete in this genome)
1) Chorismate <=> Prephenate (R01715, EC 5.4.99.5). Catalysed by chorismate mutase / prephenate dehydratase: Daro_1232.
2) Prephenate => Phenylpyruvate. Prephenate <=> Phenylpyruvate + H2O + CO2 (R01373, EC 4.2.1.51). Catalysed by chorismate mutase / prephenate dehydratase: Daro_1232.
3) Phenylpyruvate => L-Phenylalanine. L-Phenylalanine + 2-Oxoglutarate <=> Phenylpyruvate + L-Glutamate (R00694, EC 2.6.1.57, 2.6.1.9). Catalysed by histidinol-phosphate aminotransferase: Daro_1233, Daro_3383; aromatic-amino-acid transaminase: Daro_2002.

Tyrosine biosynthesis, chorismate => HPP => tyrosine (module M00025, complete in this genome)
1) Chorismate => Prephenate. Reaction R01715 (Daro_1232), as in step 1 of module M00024.
2) Prephenate => 3-(4-Hydroxyphenyl)pyruvate. Prephenate + NAD+ <=> 3-(4-Hydroxyphenyl)pyruvate + CO2 + NADH + H+ (R01728, EC 1.3.1.12). Catalysed by prephenate dehydrogenase: Daro_1234.
3) 3-(4-Hydroxyphenyl)pyruvate => L-Tyrosine. L-Tyrosine + 2-Oxoglutarate <=> 3-(4-Hydroxyphenyl)pyruvate + L-Glutamate (R00734, EC 2.6.1.57, 2.6.1.9). Catalysed by histidinol-phosphate aminotransferase: Daro_1233, Daro_3383; aromatic-amino-acid transaminase: Daro_2002.

Citrate cycle, first carbon oxidation, oxaloacetate => 2-oxoglutarate (module M00010, complete in this genome)
1) Oxaloacetate + Acetyl-CoA => Citrate. Citrate + CoA <=> Acetyl-CoA + H2O + Oxaloacetate (R00351, EC 2.3.3.1). Catalysed by citrate synthase: Daro_2860.
2) Citrate => Isocitrate. Citrate <=> cis-Aconitate + H2O (R01325, EC 4.2.1.3). Catalysed by aconitate hydratase 2 / 2-methylisocitrate dehydratase: Daro_2882. Then: Isocitrate <=> cis-Aconitate + H2O (R01900, EC 4.2.1.3). Catalysed by aconitate hydratase 2 / 2-methylisocitrate dehydratase: Daro_2882. Alternatively: Citrate <=> Isocitrate (R01324, EC 4.2.1.3). Catalysed by aconitate hydratase 2 / 2-methylisocitrate dehydratase: Daro_2882.
3) Isocitrate => 2-Oxoglutarate. Isocitrate + NADP+ <=> Oxalosuccinate + NADPH + H+ (R01899, EC 1.1.1.42). Catalysed by isocitrate dehydrogenase: Daro_3119, Daro_3120. Then: Oxalosuccinate <=> 2-Oxoglutarate + CO2 (R00268, EC 1.1.1.42). Catalysed by isocitrate dehydrogenase: Daro_3119, Daro_3120. Alternatively: Isocitrate + NADP+ <=> 2-Oxoglutarate + CO2 + NADPH + H+ (R00267, EC 1.1.1.42). Catalysed by isocitrate dehydrogenase: Daro_3119, Daro_3120.

Proline biosynthesis, glutamate => proline (module M00015, complete in this genome)
1) L-Glutamate => L-Glutamyl 5-phosphate. ATP + L-Glutamate <=> ADP + L-Glutamyl 5-phosphate (R00239, EC 2.7.2.11). Catalysed by glutamate 5-kinase: Daro_3473.
2) L-Glutamyl 5-phosphate => L-Glutamate 5-semialdehyde. L-Glutamate 5-semialdehyde + Orthophosphate + NADP+ <=> L-Glutamyl 5-phosphate + NADPH + H+ (R03313, EC 1.2.1.41). Catalysed by glutamate-5-semialdehyde dehydrogenase: Daro_0540.
3) L-Glutamate 5-semialdehyde => (S)-1-Pyrroline-5-carboxylate. L-Glutamate 5-semialdehyde <=> (S)-1-Pyrroline-5-carboxylate + H2O (R03314). Non-enzymatic.
4) (S)-1-Pyrroline-5-carboxylate => L-Proline. L-Proline + NADP+ <=> (S)-1-Pyrroline-5-carboxylate + NADPH + H+ (R01251, EC 1.5.1.2). Catalysed by pyrroline-5-carboxylate reductase: Daro_3885.

Arginine biosynthesis, ornithine => arginine (module M00844, complete in this genome)
1) Carbamoyl phosphate + L-Ornithine => L-Citrulline. Carbamoyl phosphate + L-Ornithine <=> Orthophosphate + L-Citrulline (R01398, EC 2.1.3.3). Catalysed by ornithine carbamoyltransferase: Daro_3032.
2) L-Citrulline + L-Aspartate => N-(L-Arginino)succinate. ATP + L-Citrulline + L-Aspartate <=> AMP + Diphosphate + N-(L-Arginino)succinate (R01954, EC 6.3.4.5). Catalysed by argininosuccinate synthase: Daro_3031.
3) N-(L-Arginino)succinate => L-Arginine + Fumarate. N-(L-Arginino)succinate <=> Fumarate + L-Arginine (R01086, EC 4.3.2.1). Catalysed by argininosuccinate lyase: Daro_3681.

Cysteine biosynthesis, serine => cysteine (module M00021, complete in this genome)
1) L-Serine => O-Acetyl-L-serine. L-Serine + Acetyl-CoA <=> O-Acetyl-L-serine + CoA (R00586, EC 2.3.1.30). Catalysed by serine O-acetyltransferase: Daro_1397, Daro_1947.
2) O-Acetyl-L-serine + Hydrogen sulfide => L-Cysteine. O-Acetyl-L-serine + Hydrogen sulfide <=> L-Cysteine + Acetate (R00897, EC 2.5.1.47). Catalysed by cysteine synthase: Daro_2138, Daro_4128.

Methionine biosynthesis, aspartate => homoserine => methionine (module M00017, partly present)
1) L-Aspartate => 4-Phospho-L-aspartate. Reaction R00480 (Daro_2515), as in step 1 of module M00016.
2) 4-Phospho-L-aspartate => L-Aspartate 4-semialdehyde. Reaction R02291 (Daro_0865), as in step 2 of module M00016.
3) L-Aspartate 4-semialdehyde => L-Homoserine. Reaction R01773 (Daro_2386), as in step 3 of module M00018. Alternatively: Reaction R01775 (Daro_2386), as in step 3 of module M00018.
4) L-Homoserine => O-Succinyl-L-homoserine. Succinyl-CoA + L-Homoserine <=> CoA + O-Succinyl-L-homoserine (R01777, EC 2.3.1.46). Catalysed by homoserine O-acetyltransferase/O-succinyltransferase: Daro_0130.
5) O-Succinyl-L-homoserine => L-Cystathionine. Reaction R03260. No gene is listed for this step.
6) From the product of step 3: L-Homoserine => O-Phospho-L-homoserine. Reaction R01771 (Daro_0057, Daro_0166), as in step 4 of module M00018.
7) O-Phospho-L-homoserine => L-Cystathionine. Reaction R13363. No gene is listed for this step.
8) L-Cystathionine => L-Homocysteine. L-Cystathionine + H2O <=> L-Homocysteine + Ammonia + Pyruvate (R01286, EC 4.4.1.13). Catalysed by cysteine-S-conjugate beta-lyase: Daro_4129.
9) L-Homocysteine => L-Methionine. 5-Methyltetrahydrofolate + L-Homocysteine <=> Tetrahydrofolate + L-Methionine (R00946, EC 2.1.1.13). Catalysed by 5-methyltetrahydrofolate--homocysteine methyltransferase: Daro_0046.

Isoleucine biosynthesis, pyruvate => 2-oxobutanoate (module M00535, partly present)
1) Pyruvate => (R)-2-Methylmalate. Reaction R07399. No gene is listed for this step.
2) (R)-2-Methylmalate => 2-Methylmaleate. (R)-2-Methylmalate <=> 2-Methylmaleate + H2O (R03896, EC 4.2.1.35). Catalysed by 3-isopropylmalate/(R)-2-methylmalate dehydratase large subunit: Daro_0861; 3-isopropylmalate/(R)-2-methylmalate dehydratase small subunit: Daro_0863.
3) 2-Methylmaleate => D-erythro-3-Methylmalate. 2-Methylmaleate + H2O <=> D-erythro-3-Methylmalate (R03898, EC 4.2.1.35). Catalysed by 3-isopropylmalate/(R)-2-methylmalate dehydratase large subunit: Daro_0861; 3-isopropylmalate/(R)-2-methylmalate dehydratase small subunit: Daro_0863.
4) D-erythro-3-Methylmalate => 2-Oxobutanoate. 2-Oxobutanoate + CO2 + NADH + H+ <=> D-erythro-3-Methylmalate + NAD+ (R00994, EC 1.1.1.85). Catalysed by 3-isopropylmalate dehydrogenase: Daro_0864, Daro_3775.

Serine biosynthesis, glycerate-3P => serine (module M00020, partly present)
1) 3-Phospho-D-glycerate <=> 3-Phosphonooxypyruvate. Reaction R01513. No gene is listed for this step.
2) 3-Phosphonooxypyruvate <=> O-Phospho-L-serine. O-Phospho-L-serine + 2-Oxoglutarate <=> 3-Phosphonooxypyruvate + L-Glutamate (R04173, EC 2.6.1.52). Catalysed by phosphoserine aminotransferase: Daro_0984, Daro_1231.
3) O-Phospho-L-serine => L-Serine. O-Phospho-L-serine + H2O <=> L-Serine + Orthophosphate (R00582, EC 3.1.3.3). Catalysed by phosphoserine phosphatase: Daro_1962; phosphoserine / homoserine phosphotransferase: Daro_0057.

Formaldehyde assimilation, ribulose monophosphate pathway (module M00345, partly present)
1) D-Ribulose 5-phosphate + Formaldehyde <=> D-arabino-Hex-3-ulose 6-phosphate. Reaction R05338. No gene is listed for this step.
2) D-arabino-Hex-3-ulose 6-phosphate <=> D-Fructose 6-phosphate. Reaction R05339. No gene is listed for this step.
3) D-Fructose 6-phosphate <=> D-Fructose 1,6-bisphosphate. ATP + D-Fructose 6-phosphate <=> ADP + D-Fructose 1,6-bisphosphate (R00756, EC 2.7.1.11). Catalysed by ATP-dependent phosphofructokinase / diphosphate-dependent phosphofructokinase: Daro_3204.
4) D-Fructose 1,6-bisphosphate <=> D-Glyceraldehyde 3-phosphate. D-Fructose 1,6-bisphosphate <=> Glycerone phosphate + D-Glyceraldehyde 3-phosphate (R01068, EC 4.1.2.13). Catalysed by fructose-bisphosphate aldolase, class II: Daro_3596, Daro_3624.

Further reactions
  L-Threonine => 2-Oxobutanoate. L-Threonine <=> 2-Oxobutanoate + Ammonia (R00996, EC 4.3.1.19). Catalysed by threonine dehydratase: Daro_4123.
  L-Methionine => S-Adenosyl-L-methionine. Orthophosphate + Diphosphate + S-Adenosyl-L-methionine <=> ATP + L-Methionine + H2O (R00177, EC 2.5.1.6). Catalysed by S-adenosylmethionine synthetase: Daro_0188.
  L-Arginine => L-Ornithine + Urea. L-Arginine + H2O <=> L-Ornithine + Urea (R00551, EC 3.5.3.1). Catalysed by arginase: Daro_2468.
  Prephenate => L-Arogenate. Oxaloacetate + L-Arogenate <=> L-Aspartate + Prephenate (R01731, EC 2.6.1.57). Catalysed by aromatic-amino-acid transaminase: Daro_2002.
  L-Arogenate => L-Phenylalanine. L-Arogenate <=> L-Phenylalanine + H2O + CO2 (R00691, EC 4.2.1.51). Catalysed by chorismate mutase / prephenate dehydratase: Daro_1232.
  D-Ribose 5-phosphate => 5-Phospho-alpha-D-ribose 1-diphosphate. ATP + D-Ribose 5-phosphate <=> AMP + 5-Phospho-alpha-D-ribose 1-diphosphate (R01049, EC 2.7.6.1). Catalysed by ribose-phosphate pyrophosphokinase: Daro_3730.
  3-Methyl-2-oxobutanoic acid => alpha-Isopropylmalate. alpha-Isopropylmalate + CoA <=> Acetyl-CoA + 3-Methyl-2-oxobutanoic acid + H2O (R01213, EC 2.3.3.13). Catalysed by 2-isopropylmalate synthase: Daro_0511, Daro_3071.
  alpha-Isopropylmalate => (2R,3S)-3-Isopropylmalate. (2R,3S)-3-Isopropylmalate <=> alpha-Isopropylmalate (R10170, EC 4.2.1.33). Catalysed by 3-isopropylmalate/(R)-2-methylmalate dehydratase large subunit: Daro_0861; 3-isopropylmalate/(R)-2-methylmalate dehydratase small subunit: Daro_0863.
  (2R,3S)-3-Isopropylmalate => 4-Methyl-2-oxopentanoate. (2R,3S)-3-Isopropylmalate + NAD+ <=> 4-Methyl-2-oxopentanoate + CO2 + NADH + H+ (R10052, EC 1.1.1.85). Catalysed by 3-isopropylmalate dehydrogenase: Daro_0864, Daro_3775.
  L-Aspartate => L-Asparagine. ATP + L-Aspartate + L-Glutamine + H2O <=> AMP + Diphosphate + L-Asparagine + L-Glutamate (R00578, EC 6.3.5.4). Catalysed by asparagine synthase (glutamine-hydrolysing): Daro_1275, Daro_2408, Daro_2428.
  L-Glutamate => L-Glutamine. ATP + L-Glutamate + Ammonia <=> ADP + Orthophosphate + L-Glutamine (R00253, EC 6.3.1.2). Catalysed by glutamine synthetase: Daro_0077, Daro_3763.
  L-Glutamine => L-Glutamate. 2 L-Glutamate + NADP+ <=> L-Glutamine + 2-Oxoglutarate + NADPH + H+ (R00114, EC 1.4.1.13). Catalysed by glutamate synthase (NADPH) large chain: Daro_0217; glutamate synthase (NADPH) small chain: Daro_0218.
  Glycine <=> L-Serine. 5,10-Methylenetetrahydrofolate + Glycine + H2O <=> Tetrahydrofolate + L-Serine (R00945, EC 2.1.2.1). Catalysed by glycine hydroxymethyltransferase: Daro_0603.
  L-Serine => Pyruvate. L-Serine <=> Pyruvate + Ammonia (R00220, EC 4.3.1.19). Catalysed by threonine dehydratase: Daro_4123.
  2-Oxoglutarate <=> L-Glutamate. L-Alanine + 2-Oxoglutarate <=> Pyruvate + L-Glutamate (R00258, EC 2.6.1.2). Catalysed by alanine-synthesizing transaminase: Daro_2387.
  (S)-1-Pyrroline-5-carboxylate => L-Proline. L-Proline + NAD+ <=> (S)-1-Pyrroline-5-carboxylate + NADH + H+ (R01248, EC 1.5.1.2). Catalysed by pyrroline-5-carboxylate reductase: Daro_3885.
  O-Phospho-L-serine => L-Cysteine. O-Phospho-L-serine + Hydrogen sulfide <=> L-Cysteine + Orthophosphate (R07274, EC 2.5.1.47). Catalysed by cysteine synthase: Daro_2138, Daro_4128.
  O-Acetyl-L-serine => S-Sulfo-L-cysteine. O-Acetyl-L-serine + Thiosulfate <=> S-Sulfo-L-cysteine + Acetate (R03132, EC 2.5.1.144). Catalysed by S-sulfo-L-cysteine synthase (O-acetyl-L-serine-dependent): Daro_1287.
  L-Histidinol => L-Histidine. L-Histidinol + 2 NAD+ + H2O <=> L-Histidine + 2 NADH + 2 H+ (R01158, EC 1.1.1.23). Catalysed by histidinol dehydrogenase: Daro_3387.
  L-Leucine <=> 4-Methyl-2-oxopentanoate. L-Leucine + 2-Oxoglutarate <=> 4-Methyl-2-oxopentanoate + L-Glutamate (R01090, EC 2.6.1.42). Catalysed by branched-chain amino acid aminotransferase: Daro_3294, Daro_4078.

Modules complete in this genome
  Valine/isoleucine biosynthesis, pyruvate => valine / 2-oxobutanoate => isoleucine (M00019)
  Cysteine biosynthesis, serine => cysteine (M00021)
  Shikimate pathway, phosphoenolpyruvate + erythrose-4P => chorismate (M00022)
  Tryptophan biosynthesis, chorismate => tryptophan (M00023)
  Phenylalanine biosynthesis, chorismate => phenylpyruvate => phenylalanine (M00024)
  Tyrosine biosynthesis, chorismate => HPP => tyrosine (M00025)
  Histidine biosynthesis, PRPP => histidine (M00026)
  Ornithine biosynthesis, glutamate => ornithine (M00028)
  Citrate cycle, first carbon oxidation, oxaloacetate => 2-oxoglutarate (M00010)
  Glycolysis, core module involving three-carbon compounds (M00002)
  PRPP biosynthesis, ribose-5P => PRPP (M00005)
  Pentose phosphate pathway, non-oxidative phase, fructose-6P => ribose-5P (M00007)
  Proline biosynthesis, glutamate => proline (M00015)
  Lysine biosynthesis, succinyl-DAP pathway, aspartate => lysine (M00016)
  Threonine biosynthesis, aspartate => homoserine => threonine (M00018)
  Isoleucine biosynthesis, threonine => 2-oxobutanoate => isoleucine (M00570)
  Leucine biosynthesis, 2-oxoisovalerate => 2-oxoisocaproate (M00432)
  Arginine biosynthesis, ornithine => arginine (M00844)
